One subsystem of AGORA2 Escherichia coli 174900, a genome-scale metabolic model of Escherichia coli 174900, version 2.01: 32 reactions and 43 genes.

1. 5-dehydro-D-gluconate reductase, EC 1.1.1.69
   5-Dehydro-D-gluconate + H+ + NADPH ⇌ D-gluconate + NADP+  (cytosol)

2. Gluconate dehydratase, EC 4.2.1.39
   D-gluconate → 2-Dehydro-3-deoxy-D-gluconate + H2O  (cytosol)
   Genes: WP_001273741.1

3. gluconokinase, EC 2.7.1.12
   ATP + D-gluconate → 6-Phospho-D-gluconate + ADP + H+  (cytosol)
   Genes: (EC174900_RS19860 or WP_000108330.1) or (WP_000108330.1 or EC174900_RS19860)

4. 6-phosphogluconate dehydratase, EC 4.2.1.12
   6-Phospho-D-gluconate → 2-Dehydro-3-deoxy-D-gluconate 6-phosphate + H2O  (cytosol)
   Genes: 1116003.3.2244_2.peg

5. 2-dehydro-3-deoxy-phosphogluconate aldolase, EC 4.1.2.14
   2-Dehydro-3-deoxy-D-gluconate 6-phosphate → Glyceraldehyde 3-phosphate + Pyruvate  (cytosol)

6. 2-Deoxy-D-ribose-5-phosphate acetaldehyde-lyase, EC 4.1.2.4
   2-deoxy-D-ribose 5-phosphate(2-) ⇌ Acetaldehyde + Glyceraldehyde 3-phosphate  (cytosol)
   Genes: EC174900_RS01210

7. Transaldolase, EC 2.2.1.2
   Glyceraldehyde 3-phosphate + Sedoheptulose 7-phosphate ⇌ D-Erythrose 4-phosphate + D-Fructose 6-phosphate  (cytosol)
   Genes: 1116003.3.262_41.peg or 1116003.3.2868_41.peg

8. Sedoheptulose 1,7-bisphosphate D-glyceraldehyde-3-phosphate-lyase, EC 4.1.2.13
   Sedoheptulose 1,7-bisphosphate ⇌ Dihydroxyacetone phosphate + D-Erythrose 4-phosphate  (cytosol)
   Genes: (EC174900_RS17215 or EC174900_RS17220) or EC174900_RS12715

9. Transketolase, EC 2.2.1.1
   D-Erythrose 4-phosphate + D-xylulose 5-phosphate(2-) ⇌ D-Fructose 6-phosphate + Glyceraldehyde 3-phosphate  (cytosol)
   Genes: 1116003.3.2869_42.peg or 1116003.3.3366_42.peg

10. D-xylulose-5-phosphate:thiamin diphosphate glycolaldehydetransferase
   H+ + Thiamine diphosphate + D-xylulose 5-phosphate(2-) ⇌ alpha,beta-Dihydroxyethyl-ThDP + Glyceraldehyde 3-phosphate  (cytosol)
   Genes: WP_000006806.1

11. Transketolase, EC 2.2.1.1
   alpha-D-Ribose 5-phosphate + D-xylulose 5-phosphate(2-) ⇌ Glyceraldehyde 3-phosphate + Sedoheptulose 7-phosphate  (cytosol)
   Genes: 1116003.3.2869_42.peg or 1116003.3.3366_42.peg

12. ATPSedoheptulose 7-phosphate 1-phosphotransferase, EC 2.7.1.11
   ATP + Sedoheptulose 7-phosphate → ADP + H+ + Sedoheptulose 1,7-bisphosphate  (cytosol)
   Genes: EC174900_RS22435

13. Phosphogluconate Dehydrogenase, EC 1.1.1.351, 1.1.1.44
   6-Phospho-D-gluconate + NADP+ → CO2 + NADPH + D-ribulose 5-phosphate(2-)  (cytosol)
   Genes: 1116003.3.2413_18.peg

14. Ribulose 5-Phosphate 3-Epimerase, EC 5.1.3.1
   D-ribulose 5-phosphate(2-) ⇌ D-xylulose 5-phosphate(2-)  (cytosol)
   Genes: (WP_001767838.1 or WP_000816280.1 or EC174900_RS19585) or (WP_001767433.1 or EC174900_RS12440)

15. Ribose-5-Phosphate Isomerase, EC 5.3.1.6
   alpha-D-Ribose 5-phosphate ⇌ D-ribulose 5-phosphate(2-)  (cytosol)

16. Deoxyribokinase, EC 2.7.1.15
   ATP + 2-deoxy-D-ribose → 2-deoxy-D-ribose 5-phosphate(2-) + ADP + H+  (cytosol)
   Genes: WP_001300603.1 or WP_000350265.1 or EC174900_RS21565 or EC174900_RS24590 or WP_000621656.1

17. 2-Deoxy-D-Ribose 1-Phosphate 1, 5-Phosphomutase Ec:5.4.2.7
   2-Deoxy-D-ribose 1-phosphate ⇌ 2-deoxy-D-ribose 5-phosphate(2-)  (cytosol)
   Genes: (WP_000090635.1 or WP_000816471.1 or EC174900_RS01220) or EC174900_RS22640

18. beta-D-Glucose-6-phosphateNADP+ 1-oxoreductase, EC 1.1.1.49
   beta-D-glucose 6-phosphate + NADP+ ⇌ 6-phospho-D-glucono-1,5-lactone + H+ + NADPH  (cytosol)
   Genes: 1116003.3.2245_46.peg

19. 6-Phosphogluconolactonase, EC 3.1.1.31
   6-phospho-D-glucono-1,5-lactone + H2O → 6-Phospho-D-gluconate + H+  (cytosol)
   Genes: 1116003.3.2783_32.peg

20. glucose 6-phosphate dehydrogenase
   D-Glucose 6-phosphate + NADP+ → 6-phospho-D-glucono-1,5-lactone + H+ + NADPH  (cytosol)
   Genes: 1116003.3.2245_46.peg

21. Glucose dehydrogenase (ubiquinone-8 as acceptor), periplasmatic
   D-glucose [periplasm] + H2O [periplasm] + Ubiquinone-8 [cytosol] → D-gluconate [periplasm] + H+ [periplasm] + Ubiquinol-8 [cytosol]

22. D-glucose:ubiquinone oxidoreductase
   D-glucose + Ubiquinone-8 → Gluconolactone + Ubiquinol-8  (cytosol)
   Genes: WP_001331234.1

23. beta-D-Glucose:quinone 1-oxoreductase (menaquinone)
   beta D-glucose + Menaquinone 8 ⇌ Gluconolactone + Menaquinol 8  (cytosol)
   Genes: 1116003.3.375_17.peg

24. beta-D-Glucose:quinone 1-oxoreductase (ubiquinone), irreversible
   beta D-glucose + Ubiquinone-8 → Gluconolactone + Ubiquinol-8  (cytosol)
   Genes: 1116003.3.375_17.peg

25. ATP:Sedoheptulose 1-Phosphotransferase, EC 2.7.1.3
   Sedoheptulose + ATP ⇌ Sedoheptulose 1-phosphate + ADP + H+  (cytosol)
   Genes: EC174900_RS19115

26. L-idonate 5-dehydrogenase, EC 1.1.1.264
   5-Dehydro-D-gluconate + H+ + NADH ⇌ L-Idonate + NAD+  (cytosol)

27. Phosphopentomutase, EC 5.4.2.-, 5.4.2.2, 5.4.2.7
   alpha-D-Ribose 1-phosphate ⇌ alpha-D-Ribose 5-phosphate  (cytosol)
   Genes: (EC174900_RS01220 or WP_000090635.1 or WP_000816471.1) or (EC174900_RS08670 or WP_000775799.1) or EC174900_RS22640

28. Phosphoribosylpyrophosphate Synthetase, EC 2.7.6.1
   ATP + alpha-D-Ribose 5-phosphate ⇌ AMP + H+ + 5-Phospho-alpha-D-ribose 1-diphosphate  (cytosol)
   Genes: EC174900_RS07725 or WP_001298109.1

29. Ribokinase, EC 2.7.1.15
   ATP + D-ribose → ADP + H+ + alpha-D-Ribose 5-phosphate  (cytosol)
   Genes: WP_001300603.1 or EC174900_RS21565 or WP_000350265.1 or EC174900_RS24590 or WP_000621656.1

30. D-Ribulokinase, EC 2.7.1.47
   ATP + D-ribulose → ADP + H+ + D-ribulose 5-phosphate(2-)  (cytosol)
   Genes: (EC174900_RS01640 or WP_000951787.1) or (EC174900_RS12750 or WP_001195605.1)

31. L-ribulokinase (L-ribulose), EC 2.7.1.16
   ATP + L-Ribulose → ADP + H+ + L-Ribulose 5-phosphate  (cytosol)
   Genes: WP_000951787.1 or EC174900_RS01640

32. Xylulokinase, EC 2.7.1.17
   ATP + D-xylulose → ADP + H+ + D-xylulose 5-phosphate(2-)  (cytosol)
   Genes: EC174900_RS20560

Genes: WP_001300603.1, WP_000350265.1, EC174900_RS21565, EC174900_RS24590, WP_000621656.1, EC174900_RS01210, 1116003.3.2244_2.peg, EC174900_RS17215, EC174900_RS17220, EC174900_RS12715, 1116003.3.2245_46.peg, WP_001273741.1, WP_001331234.1, 1116003.3.2413_18.peg, EC174900_RS19860, WP_000108330.1, 1116003.3.375_17.peg, EC174900_RS19115, EC174900_RS22435, 1116003.3.2783_32.peg, EC174900_RS01220, WP_000090635.1, WP_000816471.1, EC174900_RS08670, WP_000775799.1, EC174900_RS22640, EC174900_RS07725, WP_001298109.1, EC174900_RS01640, WP_000951787.1, EC174900_RS12750, WP_001195605.1, WP_001767838.1, WP_000816280.1, EC174900_RS19585, WP_001767433.1, EC174900_RS12440, 1116003.3.262_41.peg, 1116003.3.2868_41.peg, WP_000006806.1, 1116003.3.2869_42.peg, 1116003.3.3366_42.peg, EC174900_RS20560

Subsystem: Pentose phosphate pathway